HCN detoxification in an organism or community that the file does not name
Subsystem of Model Exported from COBRA Toolbox (emilpaulitz/PCM), a genome-scale metabolic model of an organism or community that the file does not name. It holds 4 reactions.

reaction | equation | compartment | EC | gene rule | PMID
R01267: L-asparagine hydro-lyase (3-cyanoalanine-forming) | H2O, water + 3-Cyano-L-alanine + 0.44804 prot_standard => L-Asparagine | chloroplast | 3.5.5.4, 4.2.1.65 | - | -
R03524: L-cysteine hydrogen-sulfide-lyase (adding HCN) | Cysteine + Hydrogen cyanide + 0.44804 prot_standard => H+, proton + 3-Cyano-L-alanine + Hydrosulfide | chloroplast | 4.4.1.9 | - | -
R03524_REV: L-cysteine hydrogen-sulfide-lyase (adding HCN) (reversible) | H+, proton + 3-Cyano-L-alanine + Hydrosulfide + 0.44804 prot_standard => Cysteine + Hydrogen cyanide | chloroplast | 4.4.1.9 | - | -
Boundary reactions, chloroplast, leaves the system: Hydrogen cyanide.